1196162.3 (emmamglass/PATHGENN): Glucosinolate biosynthesis
Organism: Listeria monocytogenes serotype 4b str. 10-0809
6 reactions and 1 gene.
The model file names no subsystems; reactions are grouped by the subsystem or pathway that their identifiers have in BiGG, VMH, KEGG or MetaCyc, so a group may be only a fragment of its pathway.
The model names genes by KEGG entries, such as lmf:LMOf2365_2012. These are probably homologs, not this organism's own genes.

reaction | equation | compartment | EC | gene rule | PMID
2-(2'-methylthio)ethylmalate hydroxymutase | 2-(2'-Methylthio)ethylmalate ⇌ 3-(2'-Methylthio)ethylmalate | cytosol | 5.4.4.- | lmf:LMOf2365_2012 | -
2-(3'-methylthio)heptylmalate hydroxymutase | 2-(7'-Methylthio)heptylmalate ⇌ 3-(7'-Methylthio)heptylmalate | cytosol | 5.4.4.- | lmf:LMOf2365_2012 | -
2-(3'-methylthio)butylmalate hydroxymutase | 2-(4'-Methylthio)butylmalate ⇌ 3-(4'-Methylthio)butylmalate | cytosol | 5.4.4.- | lmf:LMOf2365_2012 | -
2-(3'-methylthio)pentylmalate hydroxymutase | 2-(5'-Methylthio)pentylmalate ⇌ 3-(5'-Methylthio)pentylmalate | cytosol | 5.4.4.- | lmf:LMOf2365_2012 | -
2-(3'-methylthio)hexylmalate hydroxymutase | 2-(6'-Methylthio)hexylmalate ⇌ 3-(6'-Methylthio)hexylmalate | cytosol | 5.4.4.- | lmf:LMOf2365_2012 | -
2-(3'-methylthio)propylmalate hydroxymutase | 2-(3'-Methylthio)propylmalate ⇌ 3-(3'-Methylthio)propylmalate | cytosol | 5.4.4.- | lmf:LMOf2365_2012 | -